One subsystem of AGORA2 Lactobacillus paracasei Zhang, a genome-scale metabolic model of Lactobacillus paracasei Zhang, version 2.01: 11 reactions and 20 genes.
Reactions are grouped by the subsystem they have in other AGORA2 strains.

1. tRNA uracil 4-sulfurtransferase
   Adenylyl-[ThiS protein] + S-sulfanylcysteine-[IscS protein] + NADPH <=> AMP + HS-[IscS protein] + NADP+ + Thiocarboxy-[ThiS protein]  (cytoplasm)
   Genes: 498216.5.1152_21.peg

2. thiazole phosphate synthesis
   ATP + L-cysteine + 1-deoxy-D-xylulose 5-phosphate + L-tyrosine => 4-Hydroxy-benzyl alcohol + 4-Methyl-5-(2-phosphoethyl)-thiazole + L-alanine + AMP + CO2 + H2O + H+ + Diphosphate  (cytoplasm)
   Genes: (WP_003565006.1 or LCAZH_RS06190 or WP_003565195.1 or WP_003570154.1) and unknown genes

3. thiamine-phosphate diphosphorylase, EC 2.5.1.3
   2-Methyl-4-amino-5-hydroxymethylpyrimidine diphosphate + 4-Methyl-5-(2-phosphoethyl)-thiazole + H+ => Diphosphate + Thiamin monophosphate  (cytoplasm)
   Genes: LCAZH_RS01890

4. thiamine-phosphate kinase, EC 2.7.4.16
   ATP + Thiamin monophosphate => ADP + Thiamine diphosphate  (cytoplasm)
   Genes: WP_003564536.1 or LCAZH_RS05215

5. Thiamine-phosphate diphosphorylase
   2-Methyl-4-amino-5-hydroxymethylpyrimidine diphosphate + 4-Methyl-5-[2-(phosphonooxy)ethyl]-1,3-thiazole-2-carboxylate + 2 H+ <=> CO2 + Diphosphate + Thiamin monophosphate  (cytoplasm)
   Genes: 498216.5.334_5.peg

6. Thiamin Pyrophosphokinase (Ec 2.7.6.2)
   ATP + Thiamin => AMP + H+ + Thiamine diphosphate  (cytoplasm)
   Genes: LCAZH_RS07710

7. thiamine kinase, EC 2.7.1.89
   ATP + Thiamin => ADP + H+ + Thiamin monophosphate  (cytoplasm)
   Genes: WP_003568831.1

8. thiaminase, EC 3.5.99.2
   H2O + Thiamin => 4-Amino-5-hydroxymethyl-2-methylpyrimidine + 4-Methyl-5-(2-hydroxyethyl)-thiazole + H+  (cytoplasm)
   Genes: LCAZH_RS01875 or WP_003571992.1 or LCAZH_RS13690

9. hydroxymethylpyrimidine kinase (ATP), EC 2.7.1.49
   4-Amino-5-hydroxymethyl-2-methylpyrimidine + ATP => 4-Amino-2-methyl-5-phosphomethylpyrimidine + ADP + H+  (cytoplasm)
   Genes: LCAZH_RS03185 or LCAZH_RS01895

10. phosphomethylpyrimidine kinase, EC 2.7.4.7
   4-Amino-2-methyl-5-phosphomethylpyrimidine + ATP => 2-Methyl-4-amino-5-hydroxymethylpyrimidine diphosphate + ADP  (cytoplasm)
   Genes: 498216.5.335_18.peg or 498216.5.598_18.peg

11. hydroxyethylthiazole kinase, EC 2.7.1.50
   4-Methyl-5-(2-hydroxyethyl)-thiazole + ATP => 4-Methyl-5-(2-phosphoethyl)-thiazole + ADP + H+  (cytoplasm)
   Genes: WP_003563190.1 or LCAZH_RS01885

Subsystem: Thiamine metabolism